AGORA2 Bifidobacterium dentium JCM 1195 DSM 20436: Peptide metabolism
Organism: Bifidobacterium dentium JCM 1195 DSM 20436
18 reactions and 2 genes.

1. Hydrolysis of L-alanyl-L-aspartate (ALAASP1c), EC 3.4.11.23
   L-alanyl-L-aspartate + H2O <=> L-alanine + L-aspartate  (cytosol)
   Genes: map or pepN

2. Hydrolysis of L-alanyl-L-glutamine (ALAGLN1c), EC 3.4.11.23
   L-alanyl-L-glutamine + H2O <=> L-alanine + L-glutamine  (cytosol)
   Genes: map or pepN

3. Hydrolysis of L-alanyl-L-glutamate (ALAGLU1c), EC 3.4.11.23
   L-alanyl-L-glutamate + H2O <=> L-alanine + L-glutamate  (cytosol)
   Genes: map or pepN

4. Hydrolysis of L-alanylglycine (ALAGLY1c), EC 3.4.11.23
   L-alanylglycine + H2O <=> L-alanine + Glycine  (cytosol)
   Genes: map or pepN

5. Hydrolysis of L-alanyl-L-histidine (ALAHIS1c), EC 3.4.11.23
   L-alanyl-L-histidine + H2O <=> L-alanine + L-histidine  (cytosol)
   Genes: map or pepN

6. Hydrolysis of L-alanyl-L-leucine (ALALEU1c), EC 3.4.11.23
   L-alanyl-L-leucine + H2O <=> L-alanine + L-leucine  (cytosol)
   Genes: map or pepN

7. Hydrolysis of L-alanyl-L-threonine (ALATHR1c), EC 3.4.11.23
   L-alanyl-L-threonine + H2O <=> L-alanine + L-threonine  (cytosol)
   Genes: map or pepN

8. Hydrolysis of L-methionyl-L-alanine (METALA1c), EC 3.4.11.23
   H2O + L-methionyl-L-alanine <=> L-alanine + L-methionine  (cytosol)
   Genes: map or pepN

9. Hydrolysis of Glycyl-L-methionine (GLYMET1c), EC 3.4.11.23
   Glycyl-L-methionine + H2O <=> Glycine + L-methionine  (cytosol)
   Genes: map or pepN

10. Hydrolysis of Glycyl-L-asparagine (GLYASN1c), EC 3.4.11.23
   Glycyl-L-asparagine + H2O <=> L-asparagine + Glycine  (cytosol)
   Genes: map or pepN

11. Hydrolysis of Glycyl-L-aspartate (GLYASP1c), EC 3.4.11.23
   Glycyl-L-aspartate + H2O <=> L-aspartate + Glycine  (cytosol)
   Genes: map or pepN

12. Hydrolysis of Glycyl-L-glutamine (GLYGLN1c), EC 3.4.11.23
   Glycyl-L-glutamine + H2O <=> L-glutamine + Glycine  (cytosol)
   Genes: map or pepN

13. Hydrolysis of Glycyl-L-glutamate (GLYGLU1c), EC 3.4.11.23
   Glycyl-L-glutamate + H2O <=> L-glutamate + Glycine  (cytosol)
   Genes: map or pepN

14. Hydrolysis of Glycylleucine (GLYLEUHYDROc), EC 3.4.11.2
   Glycylleucine + H2O <=> Glycine + L-leucine  (cytosol)
   Genes: map or pepN

15. Hydrolysis of Glycylphenylalanine (GLYPHEHYc), EC 3.4.11.2
   Glycylphenylalanine + H2O <=> Glycine + L-phenylalanine  (cytosol)
   Genes: map or pepN

16. Hydrolysis of Prolylglycine (GLYPROPRO1c), EC 3.4.13.18
   Glycylproline + H2O <=> Glycine + L-proline  (cytosol)
   Genes: map or pepN

17. Hydrolysis of Glycyl-L-tyrosine (GLYTYR1c), EC 3.4.11.23
   Glycyl-L-tyrosine + H2O <=> Glycine + L-tyrosine  (cytosol)
   Genes: map or pepN

18. Gly-Cys aminopeptidase (AMPTASEGC)
   Gly-Cys + H2O => L-cysteine + Glycine  (cytosol)
   Genes: map or pepN

Genes: map, pepN